One subsystem of AA2 (Toepfer-Lab/C7-maize-syncom), a genome-scale metabolic model of an organism or community that the file does not name: 17 reactions and 10 genes.
The model file names no subsystems; reactions are grouped by the subsystem or pathway that their identifiers have in BiGG, VMH, KEGG or MetaCyc, so a group may be only a fragment of its pathway.

reaction | equation | compartment | EC | gene rule | PMID
Ampicilin  transport out via proton antiport TtgABC system  cytoplasmexternal | Ampicillin [cytosol] + H+ [periplasm] => Ampicillin [extracellular space] + H+ [cytosol] | several | - | (WP_007875055.1 and WP_079210906.1) or (WP_079211850.1 and WP_079211851.1) | -
Ampicilin  transport out via proton antiport TtgABC system  periplasmexternal | Ampicillin [periplasm] + H+ [periplasm] => Ampicillin [extracellular space] + H+ [cytosol] | several | - | (WP_007875055.1 and WP_079210906.1) or (WP_079211850.1 and WP_079211851.1) | -
Chloramphenicol extrusion | Chloramphenicol [cytosol] + H+ [periplasm] => Chloramphenicol [extracellular space] + H+ [cytosol] | several | - | (WP_007875055.1 and WP_079210906.1) or (WP_079211850.1 and WP_079211851.1) | -
Formaldehyde extrusion pump | Formaldehyde [cytosol] + H+ [periplasm] => Formaldehyde [extracellular space] + H+ [cytosol] | several | - | WP_079210831.1 and WP_079213047.1 and WP_079213048.1 | -
Formaldehyde extrusion  pp | Formaldehyde [cytosol] + H+ [periplasm] => Formaldehyde [periplasm] + H+ [cytosol] | several | - | WP_079211281.1 | -
Indole 3 acetic acid export  periplasm | H+ [periplasm] + Indole 3 acetate [cytosol] => H+ [cytosol] + Indole 3 acetate [periplasm] | several | - | WP_079212092.1 | -
Indole transport out via proton antiport  cytosolexternal | H+ [periplasm] + Indole [cytosol] => H+ [cytosol] + Indole [extracellular space] | several | - | (WP_007875055.1 and WP_079210906.1) or (WP_079211850.1 and WP_079211851.1) | -
Indole transport out via proton antiport  periplasmexternal | H+ [periplasm] + Indole [periplasm] => H+ [cytosol] + Indole [extracellular space] | several | - | (WP_007875055.1 and WP_079210906.1) or (WP_079211850.1 and WP_079211851.1) | -
M xylene  transport out via proton antiport  cytosolexternal | H+ [periplasm] + M-Xylene [cytosol] => H+ [cytosol] + M-Xylene [extracellular space] | several | - | (WP_007875055.1 and WP_079210906.1) or (WP_079211850.1 and WP_079211851.1) | -
M xylene transport out via proton antiport  periplasmexternal | H+ [periplasm] + M-Xylene [periplasm] => H+ [cytosol] + M-Xylene [extracellular space] | several | - | (WP_007875055.1 and WP_079210906.1) or (WP_079211850.1 and WP_079211851.1) | -
P xylene  transport out via proton antiport  cytosolexternal | H+ [periplasm] + P-methyltoluene [cytosol] => H+ [cytosol] + P-methyltoluene [extracellular space] | several | - | (WP_007875055.1 and WP_079210906.1) or (WP_079211850.1 and WP_079211851.1) | -
P xylene transport out via proton antiport  periplasmexternal | H+ [periplasm] + P-methyltoluene [periplasm] => H+ [cytosol] + P-methyltoluene [extracellular space] | several | - | (WP_007875055.1 and WP_079210906.1) or (WP_079211850.1 and WP_079211851.1) | -
Toluene  transport out via proton antiport  cytosolexternal | H+ [periplasm] + Toluene [cytosol] => H+ [cytosol] + Toluene [extracellular space] | several | - | (WP_007875055.1 and WP_079210906.1) or (WP_079211850.1 and WP_079211851.1) | -
Toluene  transport out via proton antiport  cytosolperiplasm | H+ [periplasm] + Toluene [cytosol] => H+ [cytosol] + Toluene [periplasm] | several | - | WP_079212062.1 | -
Toluene transport out via proton antiport  periplasmexternal | H+ [periplasm] + Toluene [periplasm] => H+ [cytosol] + Toluene [extracellular space] | several | - | (WP_007875055.1 and WP_079210906.1) or (WP_079211850.1 and WP_079211851.1) | -
Tetracycline transport via TtgABC  system | H+ [periplasm] + Tetracycline [cytosol] => H+ [cytosol] + Tetracycline [extracellular space] | several | - | (WP_007875055.1 and WP_079210906.1) or (WP_079211850.1 and WP_079211851.1) | -
Tetracycline Efflux  MSF | H+ [periplasm] + Tetracycline [cytosol] => H+ [cytosol] + Tetracycline [periplasm] | several | - | WP_079212062.1 | -

Subsystem: Transport, solvent extrusion